Path2Models BMID000000141549: Aflatoxin biosynthesis
Organism: Aquifex aeolicus (strain VF5)
1 reaction and 4 genes.
The model assigns no subsystems; reactions are grouped by the KEGG pathway of their KEGG reaction, so a group may be only a fragment of its pathway. Arrows are two-way because the pipeline did not curate directions.

- H(+) + malonyl-CoA(5-) + ADP + phosphate <-> acetyl-CoA(4-) + ATP + bicarbonate in the intracellular. Acetyl-CoA:carbon-dioxide ligase (ADP-forming) (EC 6.4.1.2), encoded by aq_1206 or aq_1363 or aq_1664 or aq_445. KEGG R00742.